Glycine, serine and threonine metabolism in Phascolarctobacterium succinatutens
Subsystem of 626940.1115 (emmamglass/ProbioticsAndWomensHealth), a genome-scale metabolic model of Phascolarctobacterium succinatutens. It holds 19 reactions and 23 genes.
The model file names no subsystems; reactions are grouped by the subsystem or pathway that their identifiers have in BiGG, VMH, KEGG or MetaCyc, so a group may be only a fragment of its pathway.
The model names genes by KEGG entries, such as mhw:ACT01_01570. These are probably homologs, not this organism's own genes.

1. L-O-Phosphoserine phosphohydrolase (rxn30983_c), EC 3.1.3.3
   phosphoserine + H2O → L-Serine + Phosphate  (cytosol)
   Genes: mhw:ACT01_01570 or apo:Arcpr_1465

2. L-Serine Ammonia-Lyase (rxn32961_c), EC 4.2.1.13, 4.3.1.17, 4.3.1.19
   L-Serine → NH3 + Pyruvate  (cytosol)
   Genes: fpr:FP2_26200 or pfac:PFJ30894_00108 or pfac:PFJ30894_00107

3. Tryptophan Synthase (rxn33994_c), EC 4.2.1.20
   L-Serine + Indoleglycerol phosphate ⇌ H2O + L-Tryptophan + Glyceraldehyde3-phosphate  (cytosol)
   Genes: pfac:PFJ30894_02025 or pfac:PFJ30894_02026

4. Cdp-Diacylglycerol:L-Serine 3-Phosphatidyltransferase (rxn06044_c), EC 2.7.8.8
   L-Serine + CDP-diacylglycerol ⇌ CMP + H+ + ps_BS  (cytosol)
   Genes: pfac:PFJ30894_01657

5. 5,10-Methylenetetrahydrofolate:glycine hydroxymethyltransferase (rxn38130_c), EC 2.1.2.1
   L-Serine + Tetrahydrofolate ⇌ H2O + Glycine + 5-10-Methylenetetrahydrofolate  (cytosol)
   Genes: pfac:PFJ30894_00811

6. Rxn0-5234.M.Chlamyexp.L-Allo-Threonine (rxn38981_c), EC 4.1.2.48, 4.1.2.49, 4.1.2.5
   L-Allothreonine ⇌ Glycine + Acetaldehyde  (cytosol)
   Genes: pfac:PFJ30894_00215

7. Threonine Aldolase (rxn35214_c), EC 4.1.2.5
   L-Threonine ⇌ Glycine + Acetaldehyde  (cytosol)
   Genes: pfac:PFJ30894_00215

8. ATP:L-homoserine O-phosphotransferase (rxn38153_c), EC 2.7.1.39
   L-Homoserine + ATP → O-Phospho-L-homoserine + ADP + H+  (cytosol)
   Genes: pfac:PFJ30894_01649

9. O-Phospho-L-homoserine phospho-lyase (adding water) (rxn31088_c), EC 4.2.3.1, 4.2.99.2
   H2O + O-Phospho-L-homoserine → L-Threonine + Phosphate  (cytosol)
   Genes: pfac:PFJ30894_01822

10. L-serine dehydratase (rxn30143_c), EC 4.3.1.19
   L-Threonine → NH3 + 2-Oxobutyrate  (cytosol)
   Genes: fpr:FP2_26200

11. 3Php Transaminase (rxn20630_c), EC 2.6.1.52
   2-Oxoglutarate + phosphoserine ⇌ 3-Phosphonooxypyruvate + L-Glutamate  (cytosol)
   Genes: nmk:CHR53_22090

12. Phosphoglycerate Dehydrogenase (rxn31801_c), EC 1.1.1.95
   NAD + 3-Phosphoglycerate ⇌ NADH + H+ + 3-Phosphonooxypyruvate  (cytosol)
   Genes: mhw:ACT01_01575 or cpat:CLPA_c38910

13. R09800 (rxn16641_c), EC 3.5.4.44
   Ectoine + H2O ⇌ (2S)-2-acetamido-4-aminobutanoate  (cytosol)
   Genes: mesw:A9K65_031015 or bco:Bcell_3360

14. N2-acetyl-L-2,4-diaminobutanoate amidohydrolase (rxn16642_c), EC 3.5.1.-, 3.5.1.125
   H2O + (2S)-2-acetamido-4-aminobutanoate ⇌ L-2,4-Diaminobutyrate + Acetate  (cytosol)
   Genes: bprs:CK3_07620

15. SARCOX-RXN (rxn31075_c), EC 1.5.3.1
   Sarcosine + H2O + O2 → Formaldehyde + H2O2 + Glycine  (cytosol)
   Genes: ctc:CTC_02435

16. Aspartate Kinase (rxn27724_c), EC 2.7.2.4
   ATP + L-Aspartate ⇌ ADP + 4-Phospho-L-aspartate  (cytosol)
   Genes: pfac:PFJ30894_01692

17. Aspartate-Semialdehyde Dehydrogenase (rxn33374_c), EC 1.2.1.11
   4-Phospho-L-aspartate + NADPH + H+ ⇌ NADP + Phosphate + L-Aspartate4-semialdehyde  (cytosol)
   Genes: kci:CKCE_0405 or pfac:PFJ30894_01693

18. Homoserine Dehydrogenase (rxn27933_c), EC 1.1.1.3
   NAD + L-Homoserine ⇌ NADH + H+ + L-Aspartate4-semialdehyde  (cytosol)
   Genes: pfac:PFJ30894_01648

19. Homoserine Dehydrogenase (rxn27932_c), EC 1.1.1.3
   NADP + L-Homoserine ⇌ NADPH + H+ + L-Aspartate4-semialdehyde  (cytosol)
   Genes: pfac:PFJ30894_01648

Genes: mhw:ACT01_01570, apo:Arcpr_1465, pfac:PFJ30894_01649, nmk:CHR53_22090, pfac:PFJ30894_01822, mesw:A9K65_031015, bco:Bcell_3360, ctc:CTC_02435, kci:CKCE_0405, pfac:PFJ30894_01693, mhw:ACT01_01575, cpat:CLPA_c38910, fpr:FP2_26200, pfac:PFJ30894_00108, pfac:PFJ30894_00107, pfac:PFJ30894_01692, pfac:PFJ30894_02025, pfac:PFJ30894_02026, pfac:PFJ30894_01657, pfac:PFJ30894_00811, pfac:PFJ30894_00215, pfac:PFJ30894_01648, bprs:CK3_07620